BiGGr 562_63882: Cysteine Metabolism
Organism: Escherichia coli (genome 562.63882)
12 reactions and 17 genes.
The model file names no subsystems; reactions are grouped by the subsystem or pathway that their identifiers have in BiGG, VMH, KEGG or MetaCyc, so a group may be only a fragment of its pathway.

1. Sulfate adenyltransferase, EC 2.7.7.4
   ATP(4-) + GTP(4-) + H2O + sulfate -> 5'-adenylyl sulfate(2-) + GDP(3-) + phosphate + diphosphate(3-)  (cytosol)
   Genes: FNNBMCIH_02835 and FNNBMCIH_02834

2. adenylyl-sulfate kinase, EC 2.7.1.25
   5'-adenylyl sulfate(2-) + ATP(4-) -> ADP(3-) + hydron + 3'-phosphonato-5'-adenylyl sulfate(4-)  (cytosol)
   Genes: FNNBMCIH_02833
   Rhea 24152

3. L-cysteine sulfinic acid desulfurase, EC 4.1.1.12, 4.4.1.1
   3-sulfinato-L-alaninate(2-) + 2 hydron -> L-alanine + sulfur dioxide  (cytosol)
   Genes: FNNBMCIH_02892 or FNNBMCIH_01724

4. sulfite reductase (NADPH2), EC 1.8.1.2
   5 hydron + 3 NADPH(4-) + sulfite -> 3 H2O + hydrogen sulfide + 3 NADP(3-)  (cytosol)
   Genes: GAP

5. cysteine synthase, EC 2.5.1.47, 2.5.1.65
   O-acetyl-L-serine + hydrogen sulfide -> acetate + L-cysteine zwitterion + hydron  (cytosol)
   Genes: FNNBMCIH_02465
   Rhea 14829

6. Cysteine Desulfhydrase, EC 4.4.1.1, 4.4.1.28, 4.4.1.8
   L-cysteine zwitterion + H2O -> hydrogen sulfide + ammonium + pyruvate  (cytosol)
   Genes: FNNBMCIH_03157 or FNNBMCIH_03945
   Rhea 24931

7. cysteine transaminase irreversible, EC 2.6.1.1, 2.6.1.3
   2-oxoglutarate(2-) + L-cysteine zwitterion -> L-glutamate(1-) + 3-mercaptopyruvate  (cytosol)
   Genes: FNNBMCIH_00968
   Rhea 17441

8. 3-mercaptopyruvate sulfurtransferase, EC 2.8.1.2
   hydrogen cyanide + 3-mercaptopyruvate -> hydron + pyruvate + thiocyanate  (cytosol)
   Genes: FNNBMCIH_02591

9. serine O-acetyltransferase, EC 2.3.1.30
   acetyl-CoA(4-) + L-serine <-> O-acetyl-L-serine + coenzyme A(4-)  (cytosol)
   Genes: FNNBMCIH_03834
   Rhea 24560

10. 3',5'-bisphosphate nucleotidase, EC 3.1.3.7, 3.1.3.97
   H2O + adenosine 3',5'-bismonophosphate(4-) -> adenosine 5'-monophosphate(2-) + phosphate  (cytosol)
   Genes: FNNBMCIH_04512
   Rhea 10040

11. alanyl aminopeptidase (cys-gly), EC 3.4.11.1, 3.4.11.2, 3.4.11.23
   L-cysteinylglycine zwitterion + H2O -> L-cysteine zwitterion + glycine  (cytosol)
   Genes: FNNBMCIH_00972 or FNNBMCIH_04561 or FNNBMCIH_00267
   Rhea 28783

12. D-cysteine desulfhydrase, EC 4.4.1.15
   D-cysteine zwitterion + H2O -> hydrogen sulfide + ammonium + pyruvate  (cytosol)
   Genes: FNNBMCIH_01983
   Rhea 11268